Organism: Mus musculus
Category: Metabolite Pathway / Metabolic
Propagated by homology from SMP0017737

## Summary
A triglyceride (TG, triacylglycerol, TAG, or triacylglyceride) is an ester derived from glycerol and three fatty acids. Triglycerides are the main constituents of body fat in humans and other animals, as well as vegetable fat. They are also present in the blood to enable the bidirectional transference of adipose fat and blood glucose from the liver, and are a major component of human skin oils (Wikipedia). De novo biosynthesis of triglycerides is also known as the phosphatidic acid pathway, and it is mainly associated with the liver and adipose tissue. All membrane-localized enzymes are coloured dark green in the image. First, dihydroxyacetone phosphate (or glycerone phosphate) from glycolysis is used by the cytosolic enzyme glycerol-3-phosphate dehydrogenase [NAD(+)] to synthesize sn-glycerol 3-phosphate. Second, the mitochondrial outer membrane enzyme glycerol-3-phosphate acyltransferase esterifies an acyl-group to the sn-1 position of sn-glycerol 3-phosphate to form 1-acyl-sn-glycerol 3-phosphate (lysophosphatidic acid or LPA). The next three steps are localized to the endoplasmic reticulum membrane. The enzyme 1-acyl-sn-glycerol-3-phosphate acyltransferase converts LPA into phosphatidic acid (1,2-diacyl-sn-glycerol 3-phosphate) by esterifying an acyl-group to the sn-2 position of the glycerol backbone. Next, magnesium-dependent phosphatidate phosphatase catalyzes the conversion of phosphatidic acid into diacylglycerol. Last, the enzyme diacylglycerol O-acyltransferase synthesizes triacylglycerol from diacylglycerol and a fatty acyl-CoA.

## Proteins
Diacylglycerol O-acyltransferase 1 (Dgat1, Q9Z2A7); Glycerol-3-phosphate acyltransferase 1, mitochondrial (Gpam, Q61586); Phosphatidate phosphatase LPIN1 (Lpin1, Q91ZP3); 1-acyl-sn-glycerol-3-phosphate acyltransferase beta (Agpat2, Q8K3K7); Glycerol-3-phosphate dehydrogenase [NAD(+)], cytoplasmic (Gpd1, P13707)

## Metabolites
Clupanodonoyl-CoA; Coenzyme A; DG(16:0/22:0/0:0); Dihydroxyacetone phosphate; Docosanoyl-CoA; Glycerol 3-phosphate; Hydrogen Ion; LPA(16:0/0:0); NAD; NADH; PA(16:0/22:0); Palmityl-CoA; Phosphate; TG(16:0/22:0/22:5(7Z,10Z,13Z,16Z,19Z)); Water

## Steps
1. NADH + Dihydroxyacetone phosphate + Hydrogen Ion => NAD + Glycerol 3-phosphate; enzyme: Glycerol-3-phosphate dehydrogenase [NAD(+)], cytoplasmic (Gpd1)
2. Palmityl-CoA + Glycerol 3-phosphate => Coenzyme A + LPA(16:0/0:0); enzyme: Glycerol-3-phosphate acyltransferase 1, mitochondrial (Gpam)
3. Transport: LPA(16:0/0:0) [Mitochondrial Outer Membrane] => LPA(16:0/0:0) [Endoplasmic Reticulum Membrane]
4. Docosanoyl-CoA + LPA(16:0/0:0) => Coenzyme A + PA(16:0/22:0); enzyme: 1-acyl-sn-glycerol-3-phosphate acyltransferase beta (Agpat2)
5. Water + PA(16:0/22:0) => DG(16:0/22:0/0:0) + Phosphate; enzyme: Phosphatidate phosphatase LPIN1 (Lpin1)
6. Clupanodonoyl-CoA + DG(16:0/22:0/0:0) => Coenzyme A + TG(16:0/22:0/22:5(7Z,10Z,13Z,16Z,19Z)); enzyme: Diacylglycerol O-acyltransferase 1 (Dgat1)

## Linked pathways
Glycolysis via Dihydroxyacetone phosphate

## References
PMID 8944226, PMID 3027100, PMID 3755721, PMID 3015943, PMID 11792863, PMID 11138012, PMID 16141072

Pathway: De Novo Triacylglycerol Biosynthesis TG(16:0/22:0/22:5(7Z,10Z,13Z,16Z,19Z)) (SMP0065432, PW066442)